EMBL GEMs Alloiococcus otitis ATCC 51267: Energy Metabolism
Organism: Alloiococcus otitis ATCC 51267
3 reactions and 1 gene.
The model file names no subsystems; reactions are grouped by the subsystem or pathway that their identifiers have in BiGG, VMH, KEGG or MetaCyc, so a group may be only a fragment of its pathway.

1. Quinon:iron(III) oxidoreductase (FERIRDe)
   2 Fe3+ [extracellular space] + Ubiquinol [cytosol] => 2 Fe2+ [extracellular space] + 2 H+ [extracellular space] + Ubiquinone [cytosol]

2. NAD:FAD oxidoreductase (NADFADOR)
   FADH2 + 2 NAD+ + Ferredoxin (reduced form 4:2) <=> FAD + 2 NADH + Ferredoxin (oxidized form 4:2)  (cytosol)

3. NADH dehydrogenase (NADHDH)
   3 H+ [cytosol] + NADH [cytosol] + Ubiquinone [cytosol] => NAD+ [cytosol] + 2 H+ [extracellular space] + Ubiquinol [cytosol]
   Genes: WP_003776985.1